GCA_029023785.1 (dienerlab/2026_strain_course): phosphopantothenate biosynthesis I
Organism: an organism or community that the file does not name
4 reactions and 3 genes.

1. (R)-Pantoate:NADP+ 2-oxidoreductase, EC 1.1.1.169
   NADP + Pantoate <=> H+ + NADPH + 2-Dehydropantoate  (cytosol)
   Genes: CP118955_1_247 or CP118955_1_560
   KEGG R02472; MetaNetX MNXR97779

2. ATP:pantothenate 4'-phosphotransferase, EC 2.7.1.33
   ATP + Pantetheine => H+ + ADP + Phosphopantetheine  (cytosol)
   Genes: CP118955_1_37
   KEGG R02971; MetaNetX MNXR95885

3. ATP:pantothenate 4'-phosphotransferase, EC 2.7.1.33
   ATP + N-Pantothenoylcysteine => H+ + ADP + (R)-4'-Phosphopantothenoyl-L-cysteine  (cytosol)
   Genes: CP118955_1_37
   KEGG R04391; MetaNetX MNXR95866

4. ATP:pantothenate 4'-phosphotransferase, EC 2.7.1.33
   ATP + PAN => H+ + ADP + 4-phosphopantothenate  (cytosol)
   Genes: CP118955_1_37
   KEGG R03018; MetaNetX MNXR103050